GCF_000016525.1-checkpoint (canc1993/cheshire-gapfilling): Valine, leucine and isoleucine degradation
Organism: an organism or community that the file does not name
3 reactions.
The model file names no subsystems; reactions are grouped by the subsystem or pathway that their identifiers have in BiGG, VMH, KEGG or MetaCyc, so a group may be only a fragment of its pathway.

1. 2 Methylprop 2 enoyl CoA  2 Methylbut 2 enoyl CoA, EC 4.2.1.17
   H2O + Trans-2-Methylbut-2-enoyl-CoA <-> (S)-3-Hydroxy-2-methylbutyryl-CoA  (cytosol)

2. 3 hydroxyacyl CoA dehydrogenase  2 Methylacetoacetyl CoA, EC 1.1.1.35
   NAD+ + (S)-3-Hydroxy-2-methylbutyryl-CoA <-> H+ + NADH + 2-Methyl-3-acetoacetyl-CoA  (cytosol)

3. 2-Methylacetyl-CoA thiolase, EC 2.3.1.9
   CoA + 2-Methyl-3-acetoacetyl-CoA -> Acetyl-CoA + Propanoyl-CoA  (cytosol)